ammonia assimilation cycle III in an organism or community that the file does not name
Subsystem of GCA_003269275.1 (dienerlab/2026_strain_course), a genome-scale metabolic model of an organism or community that the file does not name. It holds 8 reactions and 8 genes.

1. L-Asparagine amidohydrolase, EC 3.5.1.38, 3.5.1.1
   H2O + L-Asparagine -> NH3 + L-Aspartate  (cytosol)
   Genes: QLTS01000008_1_90
   KEGG R00485; MetaNetX MNXR96056

2. L-Aspartate ammonia-lyase, EC 3.5.1.38, 3.5.1.1
   L-Aspartate -> NH3 + Fumarate  (cytosol)
   Genes: QLTS01000008_1_90
   KEGG R00490; MetaNetX MNXR96099

3. D-Glutamine amidohydrolase, EC 3.5.1.38, 3.5.1.1
   H2O + D-Glutamine -> NH3 + D-Glutamate  (cytosol)
   Genes: QLTS01000008_1_90
   KEGG R01579; MetaNetX MNXR107063

4. glutamine synthetase, putative, EC 6.3.1.2
   NH3 + ATP + Undecaprenyl-diphospho-N-acetylmuramoyl-(N-acetylglucosamine)-L-alanyl-D-glutamyl-L-lysyl-D-alanyl-D-alanine -> Phosphate + H+ + ADP + Undecaprenyl-diphospho-N-acetylmuramoyl-(N-acetylglucosamine)-L-alanyl-D-glutaminyl-L-lysyl-D-alanyl-D-alanine  (cytosol)
   Genes: QLTS01000003_1_23

5. glutamine synthetase, putative, EC 6.3.1.2
   NH3 + ATP + Undecaprenyl-diphospho-N-acetylmuramoyl--N-acetylglucosamine-L-ala-D-glu-meso-2-6-diaminopimeloyl-D-ala-D-ala -> Phosphate + H+ + ADP + Undecaprenyl-diphospho-N-acetylmuramoyl-(N-acetylglucosamine)-L-alanyl-D-glutaminyl-meso-2,6-diaminopimeloyl-D-alanyl-D-alanine  (cytosol)
   Genes: QLTS01000003_1_23

6. L-Glutamate:NADP+ oxidoreductase (deaminating), EC 1.4.1.3, 1.4.1.4
   H2O + NADP + L-Glutamate <-> H+ + NH3 + NADPH + 2-Oxoglutarate  (cytosol)
   Genes: ((QLTS01000001_1_86 or QLTS01000002_1_33 or QLTS01000014_1_16) and (QLTS01000004_1_35 or QLTS01000014_1_15)) or QLTS01000001_1_653
   KEGG R00248; MetaNetX MNXR100086

7. L-Glutamate:ammonia ligase (ADP-forming), EC 6.3.1.2
   NH3 + ATP + L-Glutamate -> Phosphate + H+ + ADP + L-Glutamine  (cytosol)
   Genes: QLTS01000003_1_23
   KEGG R00253; MetaNetX MNXR100024

8. L-Glutamine amidohydrolase, EC 3.5.1.38, 3.5.1.1
   H2O + L-Glutamine -> NH3 + L-Glutamate  (cytosol)
   Genes: QLTS01000008_1_90
   KEGG R00256; MetaNetX MNXR100030

Genes: QLTS01000001_1_86, QLTS01000002_1_33, QLTS01000014_1_16, QLTS01000004_1_35, QLTS01000014_1_15, QLTS01000001_1_653, QLTS01000003_1_23, QLTS01000008_1_90